EMBL GEMs Bacillus massiliogorillae G2: Murein Recycling
Organism: Bacillus massiliogorillae G2
16 reactions and 9 genes.
The model file names no subsystems; reactions are grouped by the subsystem or pathway that their identifiers have in BiGG, VMH, KEGG or MetaCyc, so a group may be only a fragment of its pathway.

reaction | equation | compartment | EC | gene rule | PMID
Murein D,D-endopeptidase (murein5px4p) (periplasm) | H2O + Two disacharide linked murein units, pentapeptide crosslinked tetrapeptide (A2pm->D-ala) (middle of chain) -> Two linked disacharide pentapeptide and tetrapeptide murein units (uncrosslinked, middle of chain) | periplasm | - | WP_042349191.1 | -
Murein D,D-endopeptidase (murein4px4px4p) (periplasm) | H2O + Three disacharide linked murein units (tetrapeptide crosslinked tetrapeptide (A2pm->D-ala) & tetrapeptide corsslinked tetrapeptide (A2pm->D-ala)) (middle of chain) -> Three disacharide linked murein units (tetrapeptide crosslinked tetrapeptide (A2pm->D-ala), one uncrosslinked tetrapaptide) (middle of chain) | periplasm | - | WP_042349191.1 | -
Murein lytic transglycosylase (murein4px4p4p) (periplasm) | Three disacharide linked murein units (tetrapeptide crosslinked tetrapeptide (A2pm->D-ala), one uncrosslinked tetrapaptide) (middle of chain) -> N-Acetyl-D-glucosamine(anhydrous)N-Acetylmuramyl-tetrapeptide + Two disacharide linked murein units, tetrapeptide corsslinked tetrapeptide (A2pm->D-ala) (middle of chain) | periplasm | - | WP_042349478.1 | -
N-Acetyl-D-glucosamine(anhydrous)N-Acetylmuramyl-tetrapeptide amidase (periplasm) | N-Acetyl-D-glucosamine(anhydrous)N-Acetylmuramyl-tetrapeptide + H2O -> L-alanine-D-glutamate-meso-2,6-diaminoheptanedioate-D-alanine + N-Acetyl-D-glucosamine(anhydrous)N-Acetylmuramic acid | periplasm | - | WP_042351305.1 | -
Tetrapeptide L,D-carboxypeptidase (periplasm) | L-alanine-D-glutamate-meso-2,6-diaminoheptanedioate-D-alanine + H2O -> L-alanine-D-glutamate-meso-2,6-diaminoheptanedioate + D-Alanine | periplasm | - | - | -
GlcNAc-anhMurNAc transport in via proton symport (periplasm) | N-Acetyl-D-glucosamine(anhydrous)N-Acetylmuramic acid [periplasm] + H+ [periplasm] -> N-Acetyl-D-glucosamine(anhydrous)N-Acetylmuramic acid [cytosol] + H+ [cytosol] | several | - | - | -
N-Acetyl-D-glucosamine(anhydrous)N-Acetylmuramyl beta -1,4-N-acetylglucosaminidase | N-Acetyl-D-glucosamine(anhydrous)N-Acetylmuramic acid + H2O -> N-Acetyl-D-glucosamine + 1,6-anhydrous-N-Acetylmuramate | cytosol | - | WP_042345132.1 | -
N-acetylglucosamine kinase | N-Acetyl-D-glucosamine + ATP -> N-Acetyl-D-glucosamine 6-phosphate + ADP + H+ | cytosol | 2.7.1.59 | WP_042349236.1 | -
1,6-anhydrous-N-Acetylmuramate kinase | 1,6-anhydrous-N-Acetylmuramate + ATP + H2O -> N-acetylmuramate 6-phosphate + ADP + H+ | cytosol | - | - | -
Murein D,D-endopeptidase (murein4px4p) (periplasm) | H2O + Two disacharide linked murein units, tetrapeptide corsslinked tetrapeptide (A2pm->D-ala) (middle of chain) -> Two linked disacharide tetrapeptide murein units (uncrosslinked, middle of chain) | periplasm | - | WP_042349191.1 | -
Murein lytic transglycosylase (murein4p4p) (periplasm) | Two linked disacharide tetrapeptide murein units (uncrosslinked, middle of chain) -> 2 N-Acetyl-D-glucosamine(anhydrous)N-Acetylmuramyl-tetrapeptide | periplasm | - | WP_042349478.1 | -
Murein L,D-endopeptidase (murein3px3p) (periplasm) | H2O + Two disacharide linked murein units, tripeptide crosslinked tripeptide (A2pm->A2pm) (middle of chain) -> Two linked disacharide tripeptide murein units (uncrosslinked, middle of chain) | periplasm | - | WP_042345320.1 or WP_042348852.1 or WP_042350818.1 or WP_081707830.1 | -
Murein lytic transglycosylase (murein3p3p) (periplasm) | Two linked disacharide tripeptide murein units (uncrosslinked, middle of chain) -> 2 N-Acetyl-D-glucosamine(anhydrous)N-Acetylmuramyl-tripeptide | periplasm | - | WP_042349478.1 | -
N-Acetyl-D-glucosamine(anhydrous)N-Acetylmuramyl-tripeptide amidase (periplasm) | N-Acetyl-D-glucosamine(anhydrous)N-Acetylmuramyl-tripeptide + H2O -> L-alanine-D-glutamate-meso-2,6-diaminoheptanedioate + N-Acetyl-D-glucosamine(anhydrous)N-Acetylmuramic acid | periplasm | - | WP_042351305.1 | -
Murein L,D-endopeptidase (murein5px3p) (periplasm) | H2O + Two disacharide linked murein units, pentapeptide corsslinked tripeptide (A2pm->A2pm) (middle of chain) -> Two linked disacharide pentapeptide and tripeptide murein units (uncrosslinked, middle of chain) | periplasm | - | WP_042345320.1 or WP_042348852.1 or WP_042350818.1 or WP_081707830.1 | -
Murein lytic transglycosylase (murein4p3p) (periplasm) | Two linked disacharide tetrapeptide and tripeptide murein units (uncrosslinked, middle of chain) -> N-Acetyl-D-glucosamine(anhydrous)N-Acetylmuramyl-tripeptide + N-Acetyl-D-glucosamine(anhydrous)N-Acetylmuramyl-tetrapeptide | periplasm | - | WP_042349478.1 | -

Genes: WP_042349236.1, WP_042351305.1, WP_042345132.1, WP_042349191.1, WP_042345320.1, WP_042348852.1, WP_042350818.1, WP_081707830.1, WP_042349478.1